One subsystem of GCA_025147325.1 (dienerlab/2026_strain_course), a genome-scale metabolic model of an organism or community that the file does not name: 4 reactions and 2 genes.

1. UDP-N-acetyl-D-glucosamine 2-epimerase, EC 5.1.3.14
   H2O + UDP-N-acetylglucosamine -> UDP + N-Acetyl-D-mannosamine  (cytosol)

2. UDP-N-acetyl-D-glucosamine 2-epimerase, EC 5.1.3.14
   UDP-N-acetylglucosamine <-> UDP-N-acetyl-D-mannosamine  (cytosol)
   Genes: CP102262_1_3180

3. N-acetyl-D-mannosamine N-acetylmannosaminohydrolase, EC 5.1.3.14
   H2O + UDP-N-acetyl-D-mannosamine -> UDP + N-Acetyl-D-mannosamine  (cytosol)
   Genes: CP102262_1_3180

4. UDP-N-acetyl-D-mannosamine:NAD+ 1-oxidoreductase, EC 1.1.1.336
   H2O + 2 NAD + UDP-N-acetyl-D-mannosamine <-> 3 H+ + 2 NADH + UDP-N-acetyl-D-mannosaminouronate  (cytosol)
   Genes: CP102262_1_3193

Subsystem: UDP-N-acetyl-alpha-D-mannosaminouronate biosynthesis